Valine, leucine, and isoleucine metabolism in Gemella sanguinis M325
Subsystem of AGORA2 Gemella sanguinis M325, a genome-scale metabolic model of Gemella sanguinis M325, version 2.01. It holds 6 reactions and 3 genes.
Reactions are grouped by the subsystem they have in other AGORA2 strains.

1. Isoleucine Transaminase, EC 2.6.1.42
   2-Oxoglutarate + L-isoleucine ⇌ 3-methyl-2-oxopentanoate + L-glutamate  (cytoplasm)
   Genes: 562983.3.934_18.peg or 562983.3.935_18.peg

2. 2-oxoisovalerate dehydrogenase (acylating; 3-methyl-2-oxopentanoate), EC 1.2.1.25
   3-methyl-2-oxopentanoate + Coenzyme A + Nicotinamide adenine dinucleotide → 2-methylbutanoyl-CoA(4-) + Carbon dioxide + Nicotinamide adenine dinucleotide - reduced  (cytoplasm)

3. Leucine Transaminase, EC 2.6.1.42, 2.6.1.6, 2.6.1.67
   2-Oxoglutarate + L-leucine ⇌ 4-methyl-2-oxopentanoate + L-glutamate  (cytoplasm)
   Genes: 562983.3.934_18.peg or 562983.3.935_18.peg

4. 2-oxoisovalerate dehydrogenase (acylating; 4-methyl-2-oxopentaoate), EC 1.2.1.25
   4-methyl-2-oxopentanoate + Coenzyme A + Nicotinamide adenine dinucleotide ⇌ Carbon dioxide + Isovaleryl-CoA + Nicotinamide adenine dinucleotide - reduced  (cytoplasm)

5. Valine Transaminase, EC 2.6.1.42, 2.6.1.6
   2-Oxoglutarate + L-valine ⇌ 3-methyl-2-oxobutanoate + L-glutamate  (cytoplasm)
   Genes: 562983.3.934_18.peg or 562983.3.935_18.peg

6. 2-Methylacetyl-CoA thiolase, EC 2.3.1.16
   2-methylacetoacetyl-CoA(4-) + Coenzyme A → Acetyl-CoA + Propanoyl-CoA  (cytoplasm)
   Genes: g.2335.peg.119

Genes: 562983.3.934_18.peg, 562983.3.935_18.peg, g.2335.peg.119